Pathway: 2-Oxocarboxylic acid metabolism - Bradyrhizobium symbiodeficiens
KEGG pathway bsym01210
Organism: Bradyrhizobium symbiodeficiens (Prokaryotes > Bacteria > Alphaproteobacteria > Bradyrhizobium)
Genes are placed on KEGG's reference pathway by orthology. The organism may not use every step.
Class: Pathway map

2-Oxocarboxylic acids, also called 2-oxo acids and alpha-keto acids, are the most elementary set of metabolites that includes pyruvate (2-oxopropanoate), 2-oxobutanoate, oxaloacetate (2-oxosuccinate) and 2-oxoglutarate. This diagram illustrates the architecture of chain extension and modification reaction modules for 2-oxocarboxylic acids. The chain extension module RM001 is a tricarboxylic pathway where acetyl-CoA derived carbon is used to extend the chain length by one. The chain modification modules RM002 (including RM032) and RM033, together with a reductive amination step (RC00006 or RC00036), generate basic and branched-chain amino acids, respectively. The modification module RM030 is used in the biosynthesis of glucosinolates, a class of plant secondary metabolites, for conversion to oxime followed by addition of thio-glucose moiety. Furthermore, the chain extension from 2-oxoadipate to 2-oxosuberate is followed by coenzyme B biosynthesis in methonogenic archaea.

## Valine/isoleucine biosynthesis, pyruvate => valine / 2-oxobutanoate => isoleucine (module M00019, complete in this genome)
(1) Pyruvate => (S)-2-Acetolactate. (S)-2-Acetolactate + CO2 <=> 2 Pyruvate (R00226, EC 2.2.1.6). Catalysed by acetolactate synthase I/II/III large subunit: CIT39_03805, CIT39_08425, CIT39_11980, CIT39_23335, CIT39_24935; acetolactate synthase I/III small subunit: ilvN (CIT39_23330).
(2) (S)-2-Acetolactate <=> 3-Hydroxy-3-methyl-2-oxobutanoic acid (R05071, EC 1.1.1.86). Catalysed by ketol-acid reductoisomerase: ilvC (CIT39_23310).
(3) 3-Hydroxy-3-methyl-2-oxobutanoic acid => (R)-2,3-Dihydroxy-3-methylbutanoate. (R)-2,3-Dihydroxy-3-methylbutanoate + NADP+ <=> 3-Hydroxy-3-methyl-2-oxobutanoic acid + NADPH + H+ (R04440, EC 1.1.1.86). Catalysed by ketol-acid reductoisomerase: ilvC.
* Alternative to steps 2-3: (S)-2-Acetolactate => (R)-2,3-Dihydroxy-3-methylbutanoate. (R)-2,3-Dihydroxy-3-methylbutanoate + NADP+ <=> (S)-2-Acetolactate + NADPH + H+ (R04439, EC 1.1.1.86). Catalysed by ketol-acid reductoisomerase: ilvC.
(4) (R)-2,3-Dihydroxy-3-methylbutanoate => 3-Methyl-2-oxobutanoic acid. (R)-2,3-Dihydroxy-3-methylbutanoate <=> 3-Methyl-2-oxobutanoic acid + H2O (R04441, EC 4.2.1.9). Catalysed by dihydroxy-acid dehydratase: ilvD (CIT39_14605), ilvD (CIT39_15630), ilvD (CIT39_21635).
(5) 3-Methyl-2-oxobutanoic acid <=> L-Valine. L-Valine + 2-Oxoglutarate <=> 3-Methyl-2-oxobutanoic acid + L-Glutamate (R01214, EC 2.6.1.42). Catalysed by branched-chain amino acid aminotransferase: CIT39_02525, CIT39_33020.
(6) New starting compound: 2-Oxobutanoate => (S)-2-Aceto-2-hydroxybutanoate. Pyruvate + 2-Oxobutanoate <=> (S)-2-Aceto-2-hydroxybutanoate + CO2 (R08648, EC 2.2.1.6). Catalysed by acetolactate synthase I/II/III large subunit: CIT39_03805, CIT39_08425, CIT39_11980, CIT39_23335, CIT39_24935; acetolactate synthase I/III small subunit: ilvN.
(7) (S)-2-Aceto-2-hydroxybutanoate <=> (R)-3-Hydroxy-3-methyl-2-oxopentanoate (R05069, EC 1.1.1.86). Catalysed by ketol-acid reductoisomerase: ilvC.
(8) (R)-3-Hydroxy-3-methyl-2-oxopentanoate => (R)-2,3-Dihydroxy-3-methylpentanoate. (R)-2,3-Dihydroxy-3-methylpentanoate + NADP+ <=> (R)-3-Hydroxy-3-methyl-2-oxopentanoate + NADPH + H+ (R05068, EC 1.1.1.86). Catalysed by ketol-acid reductoisomerase: ilvC.
(9) (R)-2,3-Dihydroxy-3-methylpentanoate => (S)-3-Methyl-2-oxopentanoic acid. (R)-2,3-Dihydroxy-3-methylpentanoate <=> (S)-3-Methyl-2-oxopentanoic acid + H2O (R05070, EC 4.2.1.9). Catalysed by dihydroxy-acid dehydratase: ilvD.
(10) (S)-3-Methyl-2-oxopentanoic acid <=> L-Isoleucine. L-Isoleucine + 2-Oxoglutarate <=> (S)-3-Methyl-2-oxopentanoic acid + L-Glutamate (R02199, EC 2.6.1.42). Catalysed by branched-chain amino acid aminotransferase: CIT39_02525, CIT39_33020.

## Citrate cycle, first carbon oxidation, oxaloacetate => 2-oxoglutarate (module M00010, complete in this genome)
(1) Oxaloacetate + Acetyl-CoA => Citrate. Citrate + CoA <=> Acetyl-CoA + H2O + Oxaloacetate (R00351, EC 2.3.3.1). Catalysed by citrate synthase: gltA (CIT39_15920), CIT39_33290, CIT39_33295.
(2) Citrate => Isocitrate. Citrate <=> cis-Aconitate + H2O (R01325, EC 4.2.1.3). Catalysed by aconitate hydratase: acnA (CIT39_32145). Then: Isocitrate <=> cis-Aconitate + H2O (R01900, EC 4.2.1.3). Catalysed by aconitate hydratase: acnA. Alternatively: Citrate <=> Isocitrate (R01324, EC 4.2.1.3). Catalysed by aconitate hydratase: acnA.
(3) Isocitrate => 2-Oxoglutarate. Isocitrate + NADP+ <=> Oxalosuccinate + NADPH + H+ (R01899, EC 1.1.1.42). Catalysed by isocitrate dehydrogenase: CIT39_20060. Then: Oxalosuccinate <=> 2-Oxoglutarate + CO2 (R00268, EC 1.1.1.42). Catalysed by isocitrate dehydrogenase: CIT39_20060. Alternatively: Isocitrate + NADP+ <=> 2-Oxoglutarate + CO2 + NADPH + H+ (R00267, EC 1.1.1.42). Catalysed by isocitrate dehydrogenase: CIT39_20060.

## Ornithine biosynthesis, glutamate => ornithine (module M00028, complete in this genome)
(1) L-Glutamate => N-Acetyl-L-glutamate. Acetyl-CoA + L-Glutamate <=> CoA + N-Acetyl-L-glutamate (R00259, EC 2.3.1.1). Catalysed by glutamate N-acetyltransferase / amino-acid N-acetyltransferase: argJ (CIT39_33175).
(2) N-Acetyl-L-glutamate => N-Acetyl-L-glutamate 5-phosphate. ATP + N-Acetyl-L-glutamate <=> ADP + N-Acetyl-L-glutamate 5-phosphate (R02649, EC 2.7.2.8). Catalysed by acetylglutamate kinase: argB (CIT39_28595).
(3) N-Acetyl-L-glutamate 5-phosphate => N-Acetyl-L-glutamate 5-semialdehyde. N-Acetyl-L-glutamate 5-semialdehyde + Orthophosphate + NADP+ <=> N-Acetyl-L-glutamate 5-phosphate + NADPH + H+ (R03443, EC 1.2.1.38). Catalysed by N-acetyl-gamma-glutamyl-phosphate reductase: argC (CIT39_13505), argC (CIT39_13510).
(4) N-Acetyl-L-glutamate 5-semialdehyde => N-Acetylornithine. N-Acetylornithine + 2-Oxoglutarate <=> N-Acetyl-L-glutamate 5-semialdehyde + L-Glutamate (R02283, EC 2.6.1.11). Catalysed by acetylornithine/N-succinyldiaminopimelate aminotransferase: CIT39_14805, CIT39_29055.
(5) N-Acetylornithine => L-Ornithine. N-Acetylornithine + H2O <=> Acetate + L-Ornithine (R00669, EC 3.5.1.16). Catalysed by acetylornithine deacetylase: CIT39_12660, argE (CIT39_18600). Alternatively: N-Acetylornithine + L-Glutamate <=> L-Ornithine + N-Acetyl-L-glutamate (R02282, EC 2.3.1.35). Catalysed by glutamate N-acetyltransferase / amino-acid N-acetyltransferase: argJ.

## Leucine biosynthesis, 2-oxoisovalerate => 2-oxoisocaproate (module M00432, complete in this genome)
(1) 3-Methyl-2-oxobutanoic acid + Acetyl-CoA => alpha-Isopropylmalate. alpha-Isopropylmalate + CoA <=> Acetyl-CoA + 3-Methyl-2-oxobutanoic acid + H2O (R01213, EC 2.3.3.13). Catalysed by 2-isopropylmalate synthase: cimA (CIT39_10990), CIT39_23065.
(2) alpha-Isopropylmalate => (2R,3S)-3-Isopropylmalate. alpha-Isopropylmalate <=> 2-Isopropylmaleate + H2O (R03968, EC 4.2.1.33). Catalysed by 3-isopropylmalate/(R)-2-methylmalate dehydratase large subunit: leuC (CIT39_32045); 3-isopropylmalate/(R)-2-methylmalate dehydratase small subunit: leuD (CIT39_32015). Then: (2R,3S)-3-Isopropylmalate <=> 2-Isopropylmaleate + H2O (R04001, EC 4.2.1.33). Catalysed by 3-isopropylmalate/(R)-2-methylmalate dehydratase large subunit: leuC; 3-isopropylmalate/(R)-2-methylmalate dehydratase small subunit: leuD.
(3) (2R,3S)-3-Isopropylmalate => 4-Methyl-2-oxopentanoate. (2R,3S)-3-Isopropylmalate + NAD+ <=> (2S)-2-Isopropyl-3-oxosuccinate + NADH + H+ (R04426, EC 1.1.1.85). Catalysed by 3-isopropylmalate dehydrogenase: CIT39_07335, CIT39_07580, leuB (CIT39_31940). Then: 4-Methyl-2-oxopentanoate + CO2 <=> (2S)-2-Isopropyl-3-oxosuccinate (R01652). Non-enzymatic.

## Isoleucine biosynthesis, pyruvate => 2-oxobutanoate (module M00535, partly present)
(1) Pyruvate => (R)-2-Methylmalate. Reaction R07399. No gene is listed for this step.
(2) (R)-2-Methylmalate => 2-Methylmaleate. (R)-2-Methylmalate <=> 2-Methylmaleate + H2O (R03896, EC 4.2.1.35). Catalysed by 3-isopropylmalate/(R)-2-methylmalate dehydratase large subunit: leuC; 3-isopropylmalate/(R)-2-methylmalate dehydratase small subunit: leuD.
(3) 2-Methylmaleate => D-erythro-3-Methylmalate. 2-Methylmaleate + H2O <=> D-erythro-3-Methylmalate (R03898, EC 4.2.1.35). Catalysed by 3-isopropylmalate/(R)-2-methylmalate dehydratase large subunit: leuC; 3-isopropylmalate/(R)-2-methylmalate dehydratase small subunit: leuD.
(4) D-erythro-3-Methylmalate => 2-Oxobutanoate. 2-Oxobutanoate + CO2 + NADH + H+ <=> D-erythro-3-Methylmalate + NAD+ (R00994, EC 1.1.1.85). Catalysed by 3-isopropylmalate dehydrogenase: CIT39_07335, CIT39_07580, leuB.

## Further reactions
* L-Aspartate => 4-Phospho-L-aspartate. ATP + L-Aspartate <=> ADP + 4-Phospho-L-aspartate (R00480, EC 2.7.2.4). Catalysed by aspartate kinase: CIT39_33120.
* 4-Phospho-L-aspartate => L-Aspartate 4-semialdehyde. L-Aspartate 4-semialdehyde + Orthophosphate + NADP+ <=> 4-Phospho-L-aspartate + NADPH + H+ (R02291, EC 1.2.1.11). Catalysed by aspartate-semialdehyde dehydrogenase: CIT39_15235, CIT39_31960.
* Links 2-Oxoglutarate + L-Phenylalanine and L-Glutamate + Phenylpyruvate. L-Phenylalanine + 2-Oxoglutarate <=> Phenylpyruvate + L-Glutamate (R00694, EC 2.6.1.1). Catalysed by aspartate aminotransferase: CIT39_02765.
* Links 2-Oxoglutarate + L-Tyrosine and L-Glutamate + 3-(4-Hydroxyphenyl)pyruvate. L-Tyrosine + 2-Oxoglutarate <=> 3-(4-Hydroxyphenyl)pyruvate + L-Glutamate (R00734, EC 2.6.1.1). Catalysed by aspartate aminotransferase: CIT39_02765.
* 2-Oxoglutarate => Succinyl-CoA. 2 Reduced ferredoxin + Succinyl-CoA + CO2 + 2 H+ <=> 2 Oxidized ferredoxin + 2-Oxoglutarate + CoA (R01197, EC 1.2.7.11, 1.2.7.3). Catalysed by 2-oxoglutarate/2-oxoacid ferredoxin oxidoreductase subunit alpha: CIT39_24545; 2-oxoglutarate/2-oxoacid ferredoxin oxidoreductase subunit beta: CIT39_24550.
* 2-Oxoglutarate => Succinyl-CoA. 2-Oxoglutarate + CoA + NAD+ <=> Succinyl-CoA + CO2 + NADH + H+ (R08549, EC 1.2.1.105). Catalysed by 2-oxoglutarate dehydrogenase E1 component: CIT39_32215; dihydrolipoyl dehydrogenase: lpdA (CIT39_15705), lpdA (CIT39_32230); 2-oxoglutarate dehydrogenase E2 component (dihydrolipoamide succinyltransferase): odhB (CIT39_32220).
* 2-Oxoadipate => Glutaryl-CoA. 2-Oxoadipate + CoA + NAD+ <=> Glutaryl-CoA + CO2 + NADH + H+ (R01933, EC 1.2.1.-). Catalysed by dihydrolipoyl dehydrogenase: lpdA; 2-oxoglutarate dehydrogenase E2 component (dihydrolipoamide succinyltransferase): odhB.
* 2-Oxoadipate <=> L-2-Aminoadipate. L-2-Aminoadipate + 2-Oxoglutarate <=> 2-Oxoadipate + L-Glutamate (R01939, EC 2.6.1.39). Catalysed by 2-aminoadipate transaminase: CIT39_06885.
* Pyruvate => Acetyl-CoA. Pyruvate + CoA + NAD+ <=> Acetyl-CoA + CO2 + NADH + H+ (R00209, EC 1.2.1.104). Catalysed by pyruvate dehydrogenase E1 component subunit alpha: pdhA (CIT39_15735); pyruvate dehydrogenase E1 component subunit beta: CIT39_15730; pyruvate dehydrogenase E1 component: CIT39_07735; dihydrolipoyl dehydrogenase: lpdA; pyruvate dehydrogenase E2 component (dihydrolipoyllysine-residue acetyltransferase): CIT39_15715.
* Pyruvate => Acetyl-CoA. 2 Reduced ferredoxin + Acetyl-CoA + CO2 + 2 H+ <=> 2 Oxidized ferredoxin + Pyruvate + CoA (R01196, EC 1.2.7.11). Catalysed by 2-oxoglutarate/2-oxoacid ferredoxin oxidoreductase subunit alpha: CIT39_24545; 2-oxoglutarate/2-oxoacid ferredoxin oxidoreductase subunit beta: CIT39_24550.
* 3-Methyl-2-oxobutanoic acid => 2-Methylpropanoyl-CoA. 3-Methyl-2-oxobutanoic acid + CoA + NAD+ <=> 2-Methylpropanoyl-CoA + CO2 + NADH + H+ (R01210, EC 1.2.1.25). Catalysed by dihydrolipoyl dehydrogenase: lpdA.
* 2-Oxobutanoate <=> (S)-2-Aminobutanoate. (S)-2-Aminobutanoate + 2-Oxoglutarate <=> 2-Oxobutanoate + L-Glutamate (R10991, EC 2.6.1.42). Catalysed by branched-chain amino acid aminotransferase: CIT39_02525, CIT39_33020.
* (S)-3-Methyl-2-oxopentanoic acid => (S)-2-Methylbutanoyl-CoA. (S)-3-Methyl-2-oxopentanoic acid + CoA + NAD+ <=> (S)-2-Methylbutanoyl-CoA + CO2 + NADH + H+ (R03171, EC 1.2.1.25). Catalysed by dihydrolipoyl dehydrogenase: lpdA.
* Oxaloacetate <=> L-Aspartate. L-Aspartate + 2-Oxoglutarate <=> Oxaloacetate + L-Glutamate (R00355, EC 2.6.1.1). Catalysed by aspartate aminotransferase: CIT39_02765.
* alpha-Isopropylmalate => (2R,3S)-3-Isopropylmalate. (2R,3S)-3-Isopropylmalate <=> alpha-Isopropylmalate (R10170, EC 4.2.1.33). Catalysed by 3-isopropylmalate/(R)-2-methylmalate dehydratase large subunit: leuC; 3-isopropylmalate/(R)-2-methylmalate dehydratase small subunit: leuD.
* (2R,3S)-3-Isopropylmalate => 4-Methyl-2-oxopentanoate. (2R,3S)-3-Isopropylmalate + NAD+ <=> 4-Methyl-2-oxopentanoate + CO2 + NADH + H+ (R10052, EC 1.1.1.85). Catalysed by 3-isopropylmalate dehydrogenase: CIT39_07335, CIT39_07580, leuB.
* 4-Methyl-2-oxopentanoate <=> L-Leucine. L-Leucine + 2-Oxoglutarate <=> 4-Methyl-2-oxopentanoate + L-Glutamate (R01090, EC 2.6.1.42). Catalysed by branched-chain amino acid aminotransferase: CIT39_02525, CIT39_33020.
* 4-Methyl-2-oxopentanoate => 3-Methylbutanoyl-CoA. 4-Methyl-2-oxopentanoate + CoA + NAD+ <=> 3-Methylbutanoyl-CoA + CO2 + NADH + H+ (R01651, EC 1.2.1.25). Catalysed by dihydrolipoyl dehydrogenase: lpdA.
* L-Alanine <=> Pyruvate. L-Alanine + Glyoxylate <=> Pyruvate + Glycine (R00369, EC 2.6.1.44, 2.6.1.-). Catalysed by alanine-glyoxylate transaminase / serine-glyoxylate transaminase / serine-pyruvate transaminase: CIT39_21395, CIT39_32545; 2-aminoadipate transaminase: CIT39_06885.
* 2-(2'-Methylthio)ethylmalic acid <=> 3-(2'-Methylthio)ethylmalic acid (R08620, EC 4.2.1.170). Catalysed by 3-isopropylmalate/(R)-2-methylmalate dehydratase large subunit: leuC.
* Links 2-Oxo-5-methylthiopentanoic acid and Homomethionine. 2-Oxo-5-methylthiopentanoic acid + L-Amino acid <=> Homomethionine + 2-Oxo acid (R08622, EC 2.6.1.-). Catalysed by branched-chain amino acid aminotransferase: CIT39_02525, CIT39_33020.
* 2-(3'-Methylthio)propylmalic acid <=> 3-(3'-Methylthio)propylmalic acid (R08624, EC 4.2.1.170). Catalysed by 3-isopropylmalate/(R)-2-methylmalate dehydratase large subunit: leuC.
* Links 2-Oxo-6-methylthiohexanoic acid and Dihomomethionine. 2-Oxo-6-methylthiohexanoic acid + L-Amino acid <=> Dihomomethionine + 2-Oxo acid (R08626, EC 2.6.1.-). Catalysed by branched-chain amino acid aminotransferase: CIT39_02525, CIT39_33020.
* 2-(4'-Methylthio)butylmalic acid <=> 3-(4'-Methylthio)butylmalic acid (R08628, EC 4.2.1.170). Catalysed by 3-isopropylmalate/(R)-2-methylmalate dehydratase large subunit: leuC.
* 2-(5'-Methylthio)pentylmalic acid <=> 3-(5'-Methylthio)pentylmalic acid (R08634, EC 4.2.1.170). Catalysed by 3-isopropylmalate/(R)-2-methylmalate dehydratase large subunit: leuC.
* 2-(6'-Methylthio)hexylmalic acid <=> 3-(6'-Methylthio)hexylmalic acid (R08641, EC 4.2.1.170). Catalysed by 3-isopropylmalate/(R)-2-methylmalate dehydratase large subunit: leuC.
* 2-(7'-Methylthio)heptylmalic acid <=> 3-(7'-Methylthio)heptylmalic acid (R08645, EC 4.2.1.170). Catalysed by 3-isopropylmalate/(R)-2-methylmalate dehydratase large subunit: leuC.

## Modules complete in this genome
* Valine/isoleucine biosynthesis, pyruvate => valine / 2-oxobutanoate => isoleucine (M00019)
* Ornithine biosynthesis, glutamate => ornithine (M00028)
* Citrate cycle, first carbon oxidation, oxaloacetate => 2-oxoglutarate (M00010)
* Citrate cycle, second carbon oxidation, 2-oxoglutarate => oxaloacetate (M00011)
* Leucine biosynthesis, 2-oxoisovalerate => 2-oxoisocaproate (M00432)
* Pyruvate oxidation, pyruvate => acetyl-CoA (M00307)
